Valine, leucine, and isoleucine metabolism in Streptococcus agalactiae GB00112
Subsystem of AGORA2 Streptococcus agalactiae GB00112, a genome-scale metabolic model of Streptococcus agalactiae GB00112, version 2.01. It holds 12 reactions and 6 genes.

- H+ + 2 Pyruvate -> (S)-2-Acetolactate + CO2 in the cytosol. acetolactate synthase (EC 2.2.1.6), encoded by WP_000140341.1. MetaNetX MNXR68259.
- H+ + Pyruvate + Thiamine diphosphate -> CO2 + Hydroxy ethyl Thiamin diphosphate in the cytosol. pyruvatethiamin diphosphate acetaldehydetransferase (EC 2.2.1.6), encoded by GB112_RS119620 or WP_000140341.1. MetaNetX MNXR73600.
- 3-hydroxy-2-methylpropanoate + NAD+ -> 2-methyl-3-oxopropanoate + H+ + NADH in the cytosol. 3 hydroxyisobutyrate dehydrogenase (EC 1.1.1.31), encoded by GB112_RS111920. MetaNetX MNXR2960.
- 2-Oxoglutarate + L-isoleucine <-> 3-methyl-2-oxopentanoate + L-glutamate in the cytosol. Isoleucine Transaminase (EC 2.6.1.42), encoded by 1178526.3.996_18.peg. Rhea 24804; KEGG R02199; MetaNetX MNXR96228.
- 3-methyl-2-oxopentanoate + CoA + NAD+ -> 2-methylbutanoyl-CoA(4-) + CO2 + NADH in the cytosol. 2-oxoisovalerate dehydrogenase (acylating; 3-methyl-2-oxopentanoate) (EC 1.2.1.25), no gene assigned. MetaNetX MNXR79602.
- 2-Oxoglutarate + L-leucine <-> 4-methyl-2-oxopentanoate + L-glutamate in the cytosol. Leucine Transaminase (EC 2.6.1.42, 2.6.1.6, 2.6.1.67), encoded by 1178526.3.996_18.peg. Rhea 18324; KEGG R01090; MetaNetX MNXR96229.
- 4-methyl-2-oxopentanoate + CoA + NAD+ <-> CO2 + Isovaleryl-CoA + NADH in the cytosol. 2-oxoisovalerate dehydrogenase (acylating; 4-methyl-2-oxopentaoate) (EC 1.2.1.25), no gene assigned. MetaNetX MNXR3955.
- 2-Oxoglutarate + L-valine <-> 3-methyl-2-oxobutanoate + L-glutamate in the cytosol. Valine Transaminase (EC 2.6.1.42, 2.6.1.6), encoded by 1178526.3.996_18.peg. KEGG R01214; MetaNetX MNXR96230.
- (S)-2-Aceto-2-hydroxybutanoate + H+ + NADPH <-> (R)-2,3-Dihydroxy-3-methylpentanoate + NADP+ in the cytosol. ketol-acid reductoisomerase (2-Acetolactate) (EC 1.1.1.86), no gene assigned.
- (R)-2,3-Dihydroxy-3-methylpentanoate -> 3-methyl-2-oxopentanoate + H2O in the cytosol. Dihydroxy-acid dehydratase (2,3-dihydroxy-3-methylpentanoate) (EC 4.2.1.9), no gene assigned. MetaNetX MNXR79704.
- 2-methylacetoacetyl-CoA(4-) + CoA -> Acetyl-CoA + Propanoyl-CoA in the cytosol. 2-Methylacetyl-CoA thiolase (EC 2.3.1.16), encoded by GB112_RS114030. MetaNetX MNXR342.
- L-erythro-3-Methylmalyl-CoA <-> H2O + H+ + Mesaconyl-CoA in the cytosol. (2R,3S)-2-methylmalyl-CoA hydro-lyase (2-methylfumaryl-CoA-forming), encoded by WP_000667371.1.